One subsystem of Model Exported from COBRA Toolbox (emilpaulitz/PCM), a genome-scale metabolic model of an organism or community that the file does not name: 210 reactions (part 1 of 2).

- [FA0101] FA 16:0 [outerChloroplastEnvelopeMembrane] -> FA 16:0 chain [chloroplast] + fatty acid backbone [chloroplast]. SLIME reaction, no gene assigned.
- FA 16:0 chain + FA 16:1(7Z) chain + FA 16:2(7Z,10Z) chain + FA 16:3(7Z,10Z,13Z) chain + FA 18:0 chain + FA 18:1(9Z) chain + FA 18:2(9Z,12Z) chain + FA 18:3(9Z,12Z,15Z) chain + Chlorophyll-a chain + Chlorophyll-b chain + Phytyl chain -> Lipid chain in the chloroplast. SLIME reaction [lipid pseudoreaction - chain], no gene assigned.
- Lipid backbone + Lipid chain -> Lipid in the chloroplast. SLIME reaction [merge], no gene assigned.
- CDP-DG C34 backbone + Chlorophyll backbone + DG backbone + DGDG backbone + fatty acid backbone + LPA backbone + MGDG backbone + MGMG backbone + PA backbone + PC backbone + PG backbone + PGP backbone + SQDG backbone + TG backbone -> Lipid backbone in the chloroplast. SLIME reaction [lipid pseudoreaction - backbone], no gene assigned.
- [FA0101] FA 18:0 [outerChloroplastEnvelopeMembrane] -> FA 18:0 chain [chloroplast] + fatty acid backbone [chloroplast]. SLIME reaction, no gene assigned.
- [FA0101] FA 18:1(9Z) [outerChloroplastEnvelopeMembrane] -> FA 18:1(9Z) chain [chloroplast] + fatty acid backbone [chloroplast]. SLIME reaction, no gene assigned.
- [GL0201] DG(16:0/16:0) [chloroplastMembrane] -> 2 FA 16:0 chain [chloroplast] + DG backbone [chloroplast]. SLIME reaction, no gene assigned.
- DG backbone + DG backbone + DG backbone -> DG backbone in the chloroplast. SLIME reaction, no gene assigned.
- [GL0201] DG(18:1(9Z)/16:0), prokaryotic [chloroplastMembrane] -> FA 16:0 chain [chloroplast] + FA 18:1(9Z) chain [chloroplast] + DG backbone [chloroplast]. SLIME reaction, no gene assigned.
- [GP1005] LPA(16:0/0:0) [chloroplastMembrane] -> FA 16:0 chain [chloroplast] + LPA backbone [chloroplast]. SLIME reaction, no gene assigned.
- [GP1005] LPA(18:1(9Z)/0:0), prokaryotic [chloroplastMembrane] -> FA 18:1(9Z) chain [chloroplast] + LPA backbone [chloroplast]. SLIME reaction, no gene assigned.
- [GP1001] PA(16:0/16:0) [chloroplastMembrane] -> 2 FA 16:0 chain [chloroplast] + PA backbone [chloroplast]. SLIME reaction, no gene assigned.
- PA backbone + PA backbone + PA backbone -> PA backbone in the chloroplast. SLIME reaction, no gene assigned.
- [GP1001] PA(18:1(9Z)/16:0), prokaryotic [chloroplastMembrane] -> FA 16:0 chain [chloroplast] + FA 18:1(9Z) chain [chloroplast] + PA backbone [chloroplast]. SLIME reaction, no gene assigned.
- [GP0101] PC(16:0/18:2(9Z,12Z)) [outerChloroplastEnvelopeMembrane] -> FA 16:0 chain [chloroplast] + FA 18:2(9Z,12Z) chain [chloroplast] + PC backbone [chloroplast]. SLIME reaction, no gene assigned.
- PC backbone + PC backbone -> PC backbone in the chloroplast. SLIME reaction, no gene assigned.
- [GP0101] PC(18:1(9Z)_18:2(9Z,12Z)) [outerChloroplastEnvelopeMembrane] -> FA 18:1(9Z) chain [chloroplast] + FA 18:2(9Z,12Z) chain [chloroplast] + PC backbone [chloroplast]. SLIME reaction, no gene assigned.
- [GP0101] PC(18:2(9Z,12Z)/18:2(9Z,12Z)) [outerChloroplastEnvelopeMembrane] -> 2 FA 18:2(9Z,12Z) chain [chloroplast] + PC backbone [chloroplast]. SLIME reaction, no gene assigned.
- [GP1001] PA(16:0/18:2(9Z,12Z)), eukaryotic [chloroplastMembrane] -> FA 16:0 chain [chloroplast] + FA 18:2(9Z,12Z) chain [chloroplast] + PA backbone [chloroplast]. SLIME reaction, no gene assigned.
- [GP1001] PA(18:1(9Z)_18:2(9Z,12Z)) [chloroplastMembrane] -> FA 18:1(9Z) chain [chloroplast] + FA 18:2(9Z,12Z) chain [chloroplast] + PA backbone [chloroplast]. SLIME reaction, no gene assigned.
- [GP1001] PA(18:2(9Z,12Z)/18:2(9Z,12Z)) [chloroplastMembrane] -> 2 FA 18:2(9Z,12Z) chain [chloroplast] + PA backbone [chloroplast]. SLIME reaction, no gene assigned.
- [GL0201] DG(16:0/18:2(9Z,12Z)), eukaryotic [chloroplastMembrane] -> FA 16:0 chain [chloroplast] + FA 18:2(9Z,12Z) chain [chloroplast] + DG backbone [chloroplast]. SLIME reaction, no gene assigned.
- [GL0201] DG(18:1(9Z)_18:2(9Z,12Z)) [chloroplastMembrane] -> FA 18:1(9Z) chain [chloroplast] + FA 18:2(9Z,12Z) chain [chloroplast] + DG backbone [chloroplast]. SLIME reaction, no gene assigned.
- [GL0201] DG(18:2(9Z,12Z)/18:2(9Z,12Z)) [chloroplastMembrane] -> 2 FA 18:2(9Z,12Z) chain [chloroplast] + DG backbone [chloroplast]. SLIME reaction, no gene assigned.
- [GL0501] MGDG(16:0/16:0) [chloroplastMembrane] -> 2 FA 16:0 chain [chloroplast] + MGDG C32 backbone [chloroplast]. SLIME reaction, no gene assigned.
- MGDG C32 backbone + MGDG C34 backbone + MGDG C36 backbone -> MGDG backbone in the chloroplast. SLIME reaction, no gene assigned.
- [GL0501] MGDG(16:0/16:1(7Z)) [chloroplastMembrane] -> FA 16:0 chain [chloroplast] + FA 16:1(7Z) chain [chloroplast] + MGDG C32 backbone [chloroplast]. SLIME reaction, no gene assigned.
- [GL0501] MGDG(16:1(7Z)/16:1(7Z)) [chloroplastMembrane] -> 2 FA 16:1(7Z) chain [chloroplast] + MGDG C32 backbone [chloroplast]. SLIME reaction, no gene assigned.
- [GL0501] MGDG(16:0/16:2(7Z,10Z)) [chloroplastMembrane] -> FA 16:0 chain [chloroplast] + FA 16:2(7Z,10Z) chain [chloroplast] + MGDG C32 backbone [chloroplast]. SLIME reaction, no gene assigned.
- [GL0501] MGDG(16:1(7Z)/16:2(7Z,10Z)) [chloroplastMembrane] -> FA 16:1(7Z) chain [chloroplast] + FA 16:2(7Z,10Z) chain [chloroplast] + MGDG C32 backbone [chloroplast]. SLIME reaction, no gene assigned.
- [GL0501] MGDG(16:0/16:3(7Z,10Z,13Z)) [chloroplastMembrane] -> FA 16:0 chain [chloroplast] + FA 16:3(7Z,10Z,13Z) chain [chloroplast] + MGDG C32 backbone [chloroplast]. SLIME reaction, no gene assigned.
- [GL0501] MGDG(16:2(7Z,10Z)/16:2(7Z,10Z)) [chloroplastMembrane] -> 2 FA 16:2(7Z,10Z) chain [chloroplast] + MGDG C32 backbone [chloroplast]. SLIME reaction, no gene assigned.
- [GL0501] MGDG(16:2(7Z,10Z)/16:3(7Z,10Z,13Z)) [chloroplastMembrane] -> FA 16:2(7Z,10Z) chain [chloroplast] + FA 16:3(7Z,10Z,13Z) chain [chloroplast] + MGDG C32 backbone [chloroplast]. SLIME reaction, no gene assigned.
- [GL0501] MGDG(18:1(9Z)/16:0), prokaryotic [chloroplastMembrane] -> FA 16:0 chain [chloroplast] + FA 18:1(9Z) chain [chloroplast] + MGDG C34 backbone [chloroplast]. SLIME reaction, no gene assigned.
- [GL0501] MGDG(18:1(9Z)/16:1(7Z)), prokaryotic [chloroplastMembrane] -> FA 16:1(7Z) chain [chloroplast] + FA 18:1(9Z) chain [chloroplast] + MGDG C34 backbone [chloroplast]. SLIME reaction, no gene assigned.
- [GL0501] MGDG(18:0/16:2(7Z,10Z)), prokaryotic [chloroplastMembrane] -> FA 16:2(7Z,10Z) chain [chloroplast] + FA 18:0 chain [chloroplast] + MGDG C34 backbone [chloroplast]. SLIME reaction, no gene assigned.
- [GL0501] MGDG(18:2(9Z,12Z)/16:1(7Z)), prokaryotic [chloroplastMembrane] -> FA 16:1(7Z) chain [chloroplast] + FA 18:2(9Z,12Z) chain [chloroplast] + MGDG C34 backbone [chloroplast]. SLIME reaction, no gene assigned.
- [GL0501] MGDG(18:1(9Z)/16:2(7Z,10Z)), prokaryotic [chloroplastMembrane] -> FA 16:2(7Z,10Z) chain [chloroplast] + FA 18:1(9Z) chain [chloroplast] + MGDG C34 backbone [chloroplast]. SLIME reaction, no gene assigned.
- [GL0501] MGDG(18:0/16:3(7Z,10Z,13Z)), prokaryotic [chloroplastMembrane] -> FA 16:3(7Z,10Z,13Z) chain [chloroplast] + FA 18:0 chain [chloroplast] + MGDG C34 backbone [chloroplast]. SLIME reaction, no gene assigned.
- [GL0501] MGDG(18:2(9Z,12Z)/16:2(7Z,10Z)), prokaryotic [chloroplastMembrane] -> FA 16:2(7Z,10Z) chain [chloroplast] + FA 18:2(9Z,12Z) chain [chloroplast] + MGDG C34 backbone [chloroplast]. SLIME reaction, no gene assigned.
- [GL0501] MGDG(18:1(9Z)/16:3(7Z,10Z,13Z)), prokaryotic [chloroplastMembrane] -> FA 16:3(7Z,10Z,13Z) chain [chloroplast] + FA 18:1(9Z) chain [chloroplast] + MGDG C34 backbone [chloroplast]. SLIME reaction, no gene assigned.
- [GL0501] MGDG(18:2(9Z,12Z)/16:3(7Z,10Z,13Z)), prokaryotic [chloroplastMembrane] -> FA 16:3(7Z,10Z,13Z) chain [chloroplast] + FA 18:2(9Z,12Z) chain [chloroplast] + MGDG C34 backbone [chloroplast]. SLIME reaction, no gene assigned.
- [GL0501] MGDG(18:3(9Z,12Z,15Z)/16:2(7Z,10Z)), prokaryotic [chloroplastMembrane] -> FA 16:2(7Z,10Z) chain [chloroplast] + FA 18:3(9Z,12Z,15Z) chain [chloroplast] + MGDG C34 backbone [chloroplast]. SLIME reaction, no gene assigned.
- [GL0501] MGDG(18:3(9Z,12Z,15Z)/16:3(7Z,10Z,13Z)), prokaryotic [chloroplastMembrane] -> FA 16:3(7Z,10Z,13Z) chain [chloroplast] + FA 18:3(9Z,12Z,15Z) chain [chloroplast] + MGDG C34 backbone [chloroplast]. SLIME reaction, no gene assigned.
- [GL0501] MGDG(18:0/18:2(9Z,12Z)) [chloroplastMembrane] -> FA 18:0 chain [chloroplast] + FA 18:2(9Z,12Z) chain [chloroplast] + MGDG C36 backbone [chloroplast]. SLIME reaction, no gene assigned.
- [GL0501] MGDG(18:0/18:3(9Z,12Z,15Z)) [chloroplastMembrane] -> FA 18:0 chain [chloroplast] + FA 18:3(9Z,12Z,15Z) chain [chloroplast] + MGDG C36 backbone [chloroplast]. SLIME reaction, no gene assigned.
- [GL0501] MGDG(18:1(9Z)/18:2(9Z,12Z)) [chloroplastMembrane] -> FA 18:1(9Z) chain [chloroplast] + FA 18:2(9Z,12Z) chain [chloroplast] + MGDG C36 backbone [chloroplast]. SLIME reaction, no gene assigned.
- [GL0501] MGDG(18:1(9Z)/18:3(9Z,12Z,15Z)) [chloroplastMembrane] -> FA 18:1(9Z) chain [chloroplast] + FA 18:3(9Z,12Z,15Z) chain [chloroplast] + MGDG C36 backbone [chloroplast]. SLIME reaction, no gene assigned.
- [GL0501] MGDG(18:2(9Z,12Z)/18:2(9Z,12Z)) [chloroplastMembrane] -> 2 FA 18:2(9Z,12Z) chain [chloroplast] + MGDG C36 backbone [chloroplast]. SLIME reaction, no gene assigned.
- [GL0501] MGDG(18:2(9Z,12Z)_18:3(9Z,12Z,15Z)) [chloroplastMembrane] -> FA 18:2(9Z,12Z) chain [chloroplast] + FA 18:3(9Z,12Z,15Z) chain [chloroplast] + MGDG C36 backbone [chloroplast]. SLIME reaction, no gene assigned.
- [GL0501] MGDG(18:3(9Z,12Z,15Z)/18:3(9Z,12Z,15Z)) [chloroplastMembrane] -> 2 FA 18:3(9Z,12Z,15Z) chain [chloroplast] + MGDG C36 backbone [chloroplast]. SLIME reaction, no gene assigned.
- [GL0501] MGDG(16:0/18:2(9Z,12Z)), eukaryotic [chloroplastMembrane] -> FA 16:0 chain [chloroplast] + FA 18:2(9Z,12Z) chain [chloroplast] + MGDG C34 backbone [chloroplast]. SLIME reaction, no gene assigned.
- [GL0501] MGDG(16:0/18:3(9Z,12Z,15Z)), eukaryotic [chloroplastMembrane] -> FA 16:0 chain [chloroplast] + FA 18:3(9Z,12Z,15Z) chain [chloroplast] + MGDG C34 backbone [chloroplast]. SLIME reaction, no gene assigned.
- [GL0501] DGDG(16:0/16:0) [chloroplastMembrane] -> 2 FA 16:0 chain [chloroplast] + DGDG C32 backbone [chloroplast]. SLIME reaction, no gene assigned.
- DGDG C32 backbone + DGDG C34 backbone + DGDG C36 backbone -> DGDG backbone in the chloroplast. SLIME reaction, no gene assigned.
- [GL0501] DGDG(16:0_16:1(7Z)) [chloroplastMembrane] -> FA 16:0 chain [chloroplast] + FA 16:1(7Z) chain [chloroplast] + DGDG C32 backbone [chloroplast]. SLIME reaction, no gene assigned.
- [GL0501] DGDG(16:1(7Z)/16:1(7Z)) [chloroplastMembrane] -> 2 FA 16:1(7Z) chain [chloroplast] + DGDG C32 backbone [chloroplast]. SLIME reaction, no gene assigned.
- [GL0501] DGDG(16:1(7Z)_16:2(7Z,10Z)) [chloroplastMembrane] -> FA 16:1(7Z) chain [chloroplast] + FA 16:2(7Z,10Z) chain [chloroplast] + DGDG C32 backbone [chloroplast]. SLIME reaction, no gene assigned.
- [GL0501] DGDG(16:2(7Z,10Z)/16:2(7Z,10Z)) [chloroplastMembrane] -> 2 FA 16:2(7Z,10Z) chain [chloroplast] + DGDG C32 backbone [chloroplast]. SLIME reaction, no gene assigned.
- [GL0501] DGDG(16:2(7Z,10Z)/16:3(7Z,10Z,13Z)) [chloroplastMembrane] -> FA 16:2(7Z,10Z) chain [chloroplast] + FA 16:3(7Z,10Z,13Z) chain [chloroplast] + DGDG C32 backbone [chloroplast]. SLIME reaction, no gene assigned.
- [GL0501] DGDG(18:1(9Z)_18:2(9Z,12Z)) [chloroplastMembrane] -> FA 18:1(9Z) chain [chloroplast] + FA 18:2(9Z,12Z) chain [chloroplast] + DGDG C36 backbone [chloroplast]. SLIME reaction, no gene assigned.
- [GL0501] DGDG(18:2(9Z,12Z)/18:2(9Z,12Z)) [chloroplastMembrane] -> 2 FA 18:2(9Z,12Z) chain [chloroplast] + DGDG C36 backbone [chloroplast]. SLIME reaction, no gene assigned.
- [GL0501] DGDG(18:2(9Z,12Z)_18:3(9Z,12Z,15Z)) [chloroplastMembrane] -> FA 18:2(9Z,12Z) chain [chloroplast] + FA 18:3(9Z,12Z,15Z) chain [chloroplast] + DGDG C36 backbone [chloroplast]. SLIME reaction, no gene assigned.
- [GL0501] DGDG(18:3(9Z,12Z,15Z)/18:3(9Z,12Z,15Z)) [chloroplastMembrane] -> 2 FA 18:3(9Z,12Z,15Z) chain [chloroplast] + DGDG C36 backbone [chloroplast]. SLIME reaction, no gene assigned.
- [GL0501] DGDG(16:0/18:2(9Z,12Z)), eukaryotic [chloroplastMembrane] -> FA 16:0 chain [chloroplast] + FA 18:2(9Z,12Z) chain [chloroplast] + DGDG C34 backbone [chloroplast]. SLIME reaction, no gene assigned.
- [GL0501] DGDG(16:0/18:3(9Z,12Z,15Z)), eukaryotic [chloroplastMembrane] -> FA 16:0 chain [chloroplast] + FA 18:3(9Z,12Z,15Z) chain [chloroplast] + DGDG C34 backbone [chloroplast]. SLIME reaction, no gene assigned.
- [GL0501] DGDG(18:1(9Z)/16:0), prokaryotic [chloroplastMembrane] -> FA 16:0 chain [chloroplast] + FA 18:1(9Z) chain [chloroplast] + DGDG C34 backbone [chloroplast]. SLIME reaction, no gene assigned.
- [GL0501] DGDG(18:1(9Z)/16:1(7Z)), prokaryotic [chloroplastMembrane] -> FA 16:1(7Z) chain [chloroplast] + FA 18:1(9Z) chain [chloroplast] + DGDG C34 backbone [chloroplast]. SLIME reaction, no gene assigned.
- [GL0501] DGDG(18:2(9Z,12Z)/16:0), prokaryotic [chloroplastMembrane] -> FA 16:0 chain [chloroplast] + FA 18:2(9Z,12Z) chain [chloroplast] + DGDG C34 backbone [chloroplast]. SLIME reaction, no gene assigned.
- [GL0501] DGDG(18:2(9Z,12Z)/16:1(7Z)), prokaryotic [chloroplastMembrane] -> FA 16:1(7Z) chain [chloroplast] + FA 18:2(9Z,12Z) chain [chloroplast] + DGDG C34 backbone [chloroplast]. SLIME reaction, no gene assigned.
- [GL0501] DGDG(18:1(9Z)/16:2(7Z,10Z)), prokaryotic [chloroplastMembrane] -> FA 16:2(7Z,10Z) chain [chloroplast] + FA 18:1(9Z) chain [chloroplast] + DGDG C34 backbone [chloroplast]. SLIME reaction, no gene assigned.
- [GL0501] DGDG(18:3(9Z,12Z,15Z)/16:0), prokaryotic [chloroplastMembrane] -> FA 16:0 chain [chloroplast] + FA 18:3(9Z,12Z,15Z) chain [chloroplast] + DGDG C34 backbone [chloroplast]. SLIME reaction, no gene assigned.
- [GL0501] DGDG(18:2(9Z,12Z)/16:2(7Z,10Z)), prokaryotic [chloroplastMembrane] -> FA 16:2(7Z,10Z) chain [chloroplast] + FA 18:2(9Z,12Z) chain [chloroplast] + DGDG C34 backbone [chloroplast]. SLIME reaction, no gene assigned.
- [GL0501] DGDG(18:2(9Z,12Z)/16:3(7Z,10Z,13Z)), prokaryotic [chloroplastMembrane] -> FA 16:3(7Z,10Z,13Z) chain [chloroplast] + FA 18:2(9Z,12Z) chain [chloroplast] + DGDG C34 backbone [chloroplast]. SLIME reaction, no gene assigned.
- [GL0501] DGDG(18:3(9Z,12Z,15Z)/16:2(7Z,10Z)), prokaryotic [chloroplastMembrane] -> FA 16:2(7Z,10Z) chain [chloroplast] + FA 18:3(9Z,12Z,15Z) chain [chloroplast] + DGDG C34 backbone [chloroplast]. SLIME reaction, no gene assigned.
- [GL0501] DGDG(18:3(9Z,12Z,15Z)/16:3(7Z,10Z,13Z)), prokaryotic [chloroplastMembrane] -> FA 16:3(7Z,10Z,13Z) chain [chloroplast] + FA 18:3(9Z,12Z,15Z) chain [chloroplast] + DGDG C34 backbone [chloroplast]. SLIME reaction, no gene assigned.
- [GP0401] PG(18:1(9Z)/16:0), prokaryotic [chloroplastMembrane] -> FA 16:0 chain [chloroplast] + FA 18:1(9Z) chain [chloroplast] + PG backbone [chloroplast]. SLIME reaction, no gene assigned.
- [GP0401] PG(18:1(9Z)/16:1(3E)), prokaryotic [chloroplastMembrane] -> FA 16:1(7Z) chain [chloroplast] + FA 18:1(9Z) chain [chloroplast] + PG backbone [chloroplast]. SLIME reaction, no gene assigned.
- [GP0401] PG(18:2(9Z,12Z)/16:1(3E)), prokaryotic [chloroplastMembrane] -> FA 16:1(7Z) chain [chloroplast] + FA 18:2(9Z,12Z) chain [chloroplast] + PG backbone [chloroplast]. SLIME reaction, no gene assigned.
- [GP0401] PG(18:3(9Z,12Z,15Z)/16:1(3E)), prokaryotic [chloroplastMembrane] -> FA 16:1(7Z) chain [chloroplast] + FA 18:3(9Z,12Z,15Z) chain [chloroplast] + PG backbone [chloroplast]. SLIME reaction, no gene assigned.
- [GP0501] PGP(18:1(9Z)/16:0), prokaryotic [chloroplastMembrane] -> FA 16:0 chain [chloroplast] + FA 18:1(9Z) chain [chloroplast] + PGP backbone [chloroplast]. SLIME reaction, no gene assigned.
- [GP1301] CDP-DG(18:1(9Z)/16:0), prokaryotic [chloroplastMembrane] -> FA 16:0 chain [chloroplast] + FA 18:1(9Z) chain [chloroplast] + CDP-DG C34 backbone [chloroplast]. SLIME reaction, no gene assigned.
- [GL0501] SQDG(16:0/18:2(9Z,12Z)), eukaryotic [chloroplastMembrane] -> FA 16:0 chain [chloroplast] + FA 18:2(9Z,12Z) chain [chloroplast] + SQDG backbone [chloroplast]. SLIME reaction, no gene assigned.
- [GL0501] SQDG(16:0/18:3(9Z,12Z,15Z)), eukaryotic [chloroplastMembrane] -> FA 16:0 chain [chloroplast] + FA 18:3(9Z,12Z,15Z) chain [chloroplast] + SQDG backbone [chloroplast]. SLIME reaction, no gene assigned.
- [GL0501] SQDG(18:1(9Z)/16:0), prokaryotic [chloroplastMembrane] -> FA 16:0 chain [chloroplast] + FA 18:1(9Z) chain [chloroplast] + SQDG backbone [chloroplast]. SLIME reaction, no gene assigned.
- [GL0501] SQDG(18:2(9Z,12Z)/16:0), prokaryotic [chloroplastMembrane] -> FA 16:0 chain [chloroplast] + FA 18:2(9Z,12Z) chain [chloroplast] + SQDG backbone [chloroplast]. SLIME reaction, no gene assigned.
- [GL0501] SQDG(18:3(9Z,12Z,15Z)/16:0), prokaryotic [chloroplastMembrane] -> FA 16:0 chain [chloroplast] + FA 18:3(9Z,12Z,15Z) chain [chloroplast] + SQDG backbone [chloroplast]. SLIME reaction, no gene assigned.
- [GL0401] MGMG(0:0/16:2(7Z,10Z)) -> FA 16:2(7Z,10Z) chain + MGMG backbone in the chloroplast. SLIME reaction, no gene assigned.
- [GL0401] MGMG(0:0/16:3(7Z,10Z,13Z)) -> FA 16:3(7Z,10Z,13Z) chain + MGMG backbone in the chloroplast. SLIME reaction, no gene assigned.
- [GL0401] MGMG(0:0/18:2(9Z,12Z)) -> FA 18:2(9Z,12Z) chain + MGMG backbone in the chloroplast. SLIME reaction, no gene assigned.
- [GL0401] MGMG(0:0/18:3(9Z,12Z,15Z)) -> FA 18:3(9Z,12Z,15Z) chain + MGMG backbone in the chloroplast. SLIME reaction, no gene assigned.
- [GL0201] DG(16:1(7Z)_16:0) [chloroplastMembrane] -> FA 16:0 chain [chloroplast] + FA 16:1(7Z) chain [chloroplast] + DG backbone [chloroplast]. SLIME reaction, no gene assigned.
- [GL0201] DG(16:1(7Z)/16:1(7Z)) [chloroplastMembrane] -> 2 FA 16:1(7Z) chain [chloroplast] + DG backbone [chloroplast]. SLIME reaction, no gene assigned.
- [GL0201] DG(16:1(7Z)_16:2(7Z,10Z)) [chloroplastMembrane] -> FA 16:1(7Z) chain [chloroplast] + FA 16:2(7Z,10Z) chain [chloroplast] + DG backbone [chloroplast]. SLIME reaction, no gene assigned.
- [GL0201] DG(16:2(7Z,10Z)/16:2(7Z,10Z)) [chloroplastMembrane] -> 2 FA 16:2(7Z,10Z) chain [chloroplast] + DG backbone [chloroplast]. SLIME reaction, no gene assigned.
- [GL0201] DG(16:2(7Z,10Z)/16:3(7Z,10Z,13Z)) [chloroplastMembrane] -> FA 16:2(7Z,10Z) chain [chloroplast] + FA 16:3(7Z,10Z,13Z) chain [chloroplast] + DG backbone [chloroplast]. SLIME reaction, no gene assigned.
- [GL0201] DG(18:2(9Z,12Z)_18:3(9Z,12Z,15Z)) [chloroplastMembrane] -> FA 18:2(9Z,12Z) chain [chloroplast] + FA 18:3(9Z,12Z,15Z) chain [chloroplast] + DG backbone [chloroplast]. SLIME reaction, no gene assigned.
- [GL0201] DG(18:3(9Z,12Z,15Z)/18:3(9Z,12Z,15Z)) [chloroplastMembrane] -> 2 FA 18:3(9Z,12Z,15Z) chain [chloroplast] + DG backbone [chloroplast]. SLIME reaction, no gene assigned.
- [GL0201] DG(16:0/18:3(9Z,12Z,15Z)), eukaryotic [chloroplastMembrane] -> FA 16:0 chain [chloroplast] + FA 18:3(9Z,12Z,15Z) chain [chloroplast] + DG backbone [chloroplast]. SLIME reaction, no gene assigned.
- [GL0201] DG(18:1(9Z)/16:1(7Z)), prokaryotic [chloroplastMembrane] -> FA 16:1(7Z) chain [chloroplast] + FA 18:1(9Z) chain [chloroplast] + DG backbone [chloroplast]. SLIME reaction, no gene assigned.
- [GL0201] DG(18:1(9Z)/16:2(7Z,10Z)), prokaryotic [chloroplastMembrane] -> FA 16:2(7Z,10Z) chain [chloroplast] + FA 18:1(9Z) chain [chloroplast] + DG backbone [chloroplast]. SLIME reaction, no gene assigned.
- [GL0201] DG(18:2(9Z,12Z)/16:1(7Z)), prokaryotic [chloroplastMembrane] -> FA 16:1(7Z) chain [chloroplast] + FA 18:2(9Z,12Z) chain [chloroplast] + DG backbone [chloroplast]. SLIME reaction, no gene assigned.
- [GL0201] DG(18:2(9Z,12Z)/16:2(7Z,10Z)), prokaryotic [chloroplastMembrane] -> FA 16:2(7Z,10Z) chain [chloroplast] + FA 18:2(9Z,12Z) chain [chloroplast] + DG backbone [chloroplast]. SLIME reaction, no gene assigned.
- [GL0201] DG(18:2(9Z,12Z)/16:3(7Z,10Z,13Z)), prokaryotic [chloroplastMembrane] -> FA 16:3(7Z,10Z,13Z) chain [chloroplast] + FA 18:2(9Z,12Z) chain [chloroplast] + DG backbone [chloroplast]. SLIME reaction, no gene assigned.
- [GL0201] DG(18:3(9Z,12Z,15Z)/16:2(7Z,10Z)), prokaryotic [chloroplastMembrane] -> FA 16:2(7Z,10Z) chain [chloroplast] + FA 18:3(9Z,12Z,15Z) chain [chloroplast] + DG backbone [chloroplast]. SLIME reaction, no gene assigned.
- [GL0201] DG(18:3(9Z,12Z,15Z)/16:3(7Z,10Z,13Z)), prokaryotic [chloroplastMembrane] -> FA 16:3(7Z,10Z,13Z) chain [chloroplast] + FA 18:3(9Z,12Z,15Z) chain [chloroplast] + DG backbone [chloroplast]. SLIME reaction, no gene assigned.
- [GL0301] TG(16:0/16:0/16:0) [plastoglobuli] -> 3 FA 16:0 chain [chloroplast] + TG backbone [chloroplast]. SLIME reaction, no gene assigned.
- TG backbone + TG backbone + TG backbone + TG backbone -> TG backbone in the chloroplast. SLIME reaction, no gene assigned.
- [GL0301] TG(16:0_16:0_16:1(7Z)) [plastoglobuli] -> 2 FA 16:0 chain [chloroplast] + FA 16:1(7Z) chain [chloroplast] + TG backbone [chloroplast]. SLIME reaction, no gene assigned.
- [GL0301] TG(16:0_16:1(7Z)_16:1(7Z)) [plastoglobuli] -> FA 16:0 chain [chloroplast] + 2 FA 16:1(7Z) chain [chloroplast] + TG backbone [chloroplast]. SLIME reaction, no gene assigned.
- [GL0301] TG(16:0/16:0/16:2(7Z,10Z)) [plastoglobuli] -> 2 FA 16:0 chain [chloroplast] + FA 16:2(7Z,10Z) chain [chloroplast] + TG backbone [chloroplast]. SLIME reaction, no gene assigned.
- [GL0301] TG(16:0_16:1(7Z)_16:2(7Z,10Z)) [plastoglobuli] -> FA 16:0 chain [chloroplast] + FA 16:1(7Z) chain [chloroplast] + FA 16:2(7Z,10Z) chain [chloroplast] + TG backbone [chloroplast]. SLIME reaction, no gene assigned.

Subsystem: SLIME pseudo reaction